One subsystem of Brevundimonas-naejangsanensis (paromita98/RECONSTRUCTION-OF-GENOME-SCALE-METABOLIC-MODEL), a genome-scale metabolic model of Brevundimonas naejangsanensis: 4 reactions and 5 genes.

- H2O + NAD + 4-Hydroxymuconic semialdehyde -> 2 H+ + NADH + Maleylacetate in the cytosol. 4-Hydroxymuconic-semialdehyde:NAD+ oxidoreductase (EC 1.2.1.61), encoded by NZ_CP032707_1_1326563_1327969 or NZ_CP032707_1_153547_152096 or NZ_CP032707_1_1634273_1632831 or NZ_CP032707_1_2027115_2025856.
- H+ + NADH + Maleylacetate -> NAD + 3-Oxoadipate in the cytosol. 3-oxoadipate:NAD+ oxidoreductase (EC 1.3.1.32), encoded by NZ_CP032707_1_1326563_1327969 or NZ_CP032707_1_153547_152096 or NZ_CP032707_1_1634255_1632834 or NZ_CP032707_1_2027115_2025856.
- H+ + NADPH + Maleylacetate -> NADP + 3-Oxoadipate in the cytosol. 3-oxoadipate:NADP+ oxidoreductase (EC 1.3.1.32), encoded by NZ_CP032707_1_1326563_1327969 or NZ_CP032707_1_153547_152096 or NZ_CP032707_1_1634255_1632834 or NZ_CP032707_1_2027115_2025856.
- H+ + NADH + 5-Methylmaleylacetate -> NAD + 2-Methyl-3-oxoadipate in the cytosol. maleylacetate reductase (EC 1.3.1.32), encoded by NZ_CP032707_1_1326563_1327969 or NZ_CP032707_1_153547_152096 or NZ_CP032707_1_1634255_1632834 or NZ_CP032707_1_2027115_2025856.

Genes: NZ_CP032707_1_1326563_1327969, NZ_CP032707_1_153547_152096, NZ_CP032707_1_1634255_1632834, NZ_CP032707_1_2027115_2025856, NZ_CP032707_1_1634273_1632831

Subsystem: 4-hydroxyacetophenone degradation